One subsystem of 553207.3 (emmamglass/ProbioticsAndWomensHealth), a genome-scale metabolic model of Corynebacterium matruchotii ATCC 14266: 11 reactions and 6 genes.
The model file names no subsystems; reactions are grouped by the subsystem or pathway that their identifiers have in BiGG, VMH, KEGG or MetaCyc, so a group may be only a fragment of its pathway.
Identifiers like byi:BYI23_A008390 are KEGG genes, often of other species, which seem to stand in for this genome's matching genes.

1. rxn07573, EC 1.1.1.-
   3-Oxostearoyl-CoA + NADPH + H+ <=> 3-Hydroxystearoyl-CoA + NADP  (cytosol)
   Genes: byi:BYI23_A008390 or stha:NCTC11429_05055 or tes:BW730_10000 or prv:G7070_07145

2. rxn11714, EC 3.1.2.2
   (5Z,8Z,11Z,14Z,17Z)-Icosapentaenoyl-CoA + H2O => Eicosapentaenoic acid + CoA + H+  (cytosol)
   Genes: rst:ATY39_10555 or sper:EW093_07135

3. rxn11717, EC 3.1.2.2
   8,11,14-Icosatrienoyl-CoA + H2O => 8,11,14-Icosatrienoate + CoA + H+  (cytosol)
   Genes: rst:ATY39_10555 or sper:EW093_07135

4. Arachidoyl-Coa Hydrolase, EC 3.1.2.2
   Icosanoyl-CoA + H2O => Arachidic acid + CoA + H+  (cytosol)
   Genes: rst:ATY39_10555 or sper:EW093_07135

5. Oleoyl-CoA hydrolase, EC 3.1.2.-, 3.1.2.2
   Oleoyl-CoA + H2O => Oleate + CoA + H+  (cytosol)
   Genes: rst:ATY39_10555 or sper:EW093_07135

6. rxn11713, EC 3.1.2.2
   alpha-Linolenoyl-CoA + H2O => Linolenate + CoA + H+  (cytosol)
   Genes: rst:ATY39_10555 or sper:EW093_07135

7. Stearoyl-CoA hydrolase, EC 3.1.2.2
   strcoa + H2O => ocdca + CoA + H+  (cytosol)
   Genes: rst:ATY39_10555 or sper:EW093_07135

8. rxn11715, EC 3.1.2.2
   (4Z,7Z,10Z,13Z,16Z,19Z)-Docosahexaenoyl-CoA + H2O => Docosahexaenoic acid + CoA + H+  (cytosol)
   Genes: rst:ATY39_10555 or sper:EW093_07135

9. LINOLEOYL-RXN, EC 3.1.2.-, 3.1.2.2
   Linoleoyl-CoA + H2O => Linoleate + CoA + H+  (cytosol)
   Genes: rst:ATY39_10555 or sper:EW093_07135

10. rxn11716, EC 3.1.2.2
   gamma-Linolenoyl-CoA + H2O => Gamolenic acid + CoA + H+  (cytosol)
   Genes: rst:ATY39_10555 or sper:EW093_07135

11. R08183, EC 3.1.2.2
   Arachidonyl-CoA + H2O => Arachidonate + CoA + H+  (cytosol)
   Genes: rst:ATY39_10555 or sper:EW093_07135

Subsystem: Biosynthesis of unsaturated fatty acids